Path2Models BMID000000140475: Isoquinoline alkaloid biosynthesis
Organism: Streptococcus pneumoniae (strain P1031)
1 reaction.
The model assigns no subsystems; reactions are grouped by the KEGG pathway of their KEGG reaction, so a group may be only a fragment of its pathway. Arrows are two-way because the pipeline did not curate directions.

- 2-oxoglutarate + L-tyrosine zwitterion <=> 3-(4-hydroxyphenyl)pyruvate + L-glutamate in the intracellular. L-tyrosine:2-oxoglutarate aminotransferase (EC 2.6.1.1, 2.6.1.5, 2.6.1.57, 2.6.1.9), no gene assigned.